EMBL GEMs Clostridium pasteurianum DSM 525 ATCC 6013: Reactions with no subsystem
Organism: Clostridium pasteurianum DSM 525 ATCC 6013
20 reactions and 18 genes.

1. Alcohol dehydrogenase (butanol) NADP depnedent (ALCD4y), EC 1.1.1, 1.1.1.-, 1.1.1.1
   Nicotinamide adenine dinucleotide phosphate + Butanol => Butanal + H+ + Nicotinamide adenine dinucleotide phosphate - reduced  (cytosol)
   Genes: AQ983_RS11685 [WP_003441277_1]

2. Arsenate reductase (thioredoxin) (ASR2), EC 1.20.4.4
   Arsenate + Reduced thioredoxin => Arsenite + H2O + Oxidized thioredoxin  (cytosol)

3. Cysteine transaminase irreversible (CYSTAi), EC 2.6.1.3
   L-Glutamate + Mercaptopyruvate => 2-Oxoglutarate + L-Cysteine  (cytosol)
   Genes: pdxR [WP_003443765_1]

4. Cysteine lyase (nadph) (CYSLY3)
   L-Cysteine + H+ + Nicotinamide adenine dinucleotide phosphate - reduced => L-Alanine + Hydrogen sulfide + Nicotinamide adenine dinucleotide phosphate  (cytosol)
   Genes: AQ983_RS08180 [WP_003443633_1]

5. Biomass reaction (Growth)
   0.000215957 10-Formyltetrahydrofolate + 0.497466 L-Alanine + 0.000215957 S-Adenosyl-L-methionine + 0.286451 L-Arginine + 0.233442 L-Asparagine + 0.233442 L-Aspartate + 52.4155 ATP + 0.00504062 Calcium + 0.00504062 Chloride + 0.000557809 Coenzyme A + 9.68419e-05 Co2+ + 0.129292 CTP + 0.000686609 Cu2+ + 0.0886878 L-Cysteine + 0.0253397 DATP + 0.0261638 DCTP + 0.0261638 DGTP + 0.0253397 DTTP + 0.000215957 Flavin adenine dinucleotide oxidized + 0.00650293 Fe2+ + 0.00756142 Fe3+ + 0.254849 L-Glutamine + 0.254849 L-Glutamate + 0.59329 Glycine + 0.208303 GTP + 47.0666 H2O + 0.0917461 L-Histidine + 0.281354 L-Isoleucine + 0.189029 Potassium + 0.436303 L-Leucine + 0.332324 L-Lysine + 0.148832 L-Methionine + 0.00840103 Magnesium + 0.000215957 5,10-Methylenetetrahydrofolate + 0.000669178 Mn2+ + 9.68419e-05 Menaquinol 8 + 0.00177318 Nicotinamide adenine dinucleotide + 0.000432883 Nicotinamide adenine dinucleotide phosphate + 0.179414 L-Phenylalanine + 0.214074 L-Proline + 0.000215957 Pyridoxal 5'-phosphate + 0.000215957 Riboflavin + 0.208977 L-Serine + 0.004201 Sulfate + 0.000215957 5,6,7,8-Tetrahydrofolate + 0.000215957 Thiamine diphosphate + 0.245675 L-Threonine + 0.0550478 L-Tryptophan + 0.133541 L-Tyrosine + 0.0968419 Undecaprenyl-diphospho-N-acetylmuramoyl-(N-acetylglucosamine)-L-ala-D-glu-meso-2,6-diaminopimeloyl-D-ala-D-ala + 0.139553 UTP + 0.409798 L-Valine + 0.000330231 Zinc => 52.2462 ADP + 52.2462 H+ + 52.242 Phosphate + 0.749462 Diphosphate  (cytosol)

6. SCYSSL (SCYSSL_1)
   2 Reduced glutathione + S-Sulfo-L-cysteine <=> L-Cysteine + Oxidized glutathione + H+ + Sulfite  (cytosol)

7. Sulfite reductase (ferredoxin dependent) (SULR3_1)
   8 H+ + Sulfite + 3 Ferredoxin (reduced form 4:2) => 3 H2O + Hydrogen sulfide + 3 Ferredoxin (oxidized form 4:2)  (cytosol)

8. Oxygen Independent coproporphyrinogen-III oxidase (CPPPGOAN2_1)
   2 S-Adenosyl-L-methionine + Coproporphyrinogen III + 2 Nicotinamide adenine dinucleotide phosphate - reduced + 2 Ferredoxin (oxidized form 4:2) => 2 CO2 + 2 5'-Deoxyadenosine + 2 H+ + 2 L-Methionine + 2 Nicotinamide adenine dinucleotide phosphate + Protoporphyrinogen IX + 2 Ferredoxin (reduced form 4:2)  (cytosol)
   Genes: hemW [WP_003441498_1]

9. Ferredoxin : nadp reductase (FRNDPR2r_1)
   H+ + Nicotinamide adenine dinucleotide - reduced + 2 Nicotinamide adenine dinucleotide phosphate + Ferredoxin (reduced form 4:2) => Nicotinamide adenine dinucleotide + 2 Nicotinamide adenine dinucleotide phosphate - reduced + Ferredoxin (oxidized form 4:2)  (cytosol)
   Genes: gltA [WP_003443091_1]

10. Pyruvate synthase (POR_2)
   Coenzyme A + Pyruvate + Ferredoxin (oxidized form 4:2) <=> Acetyl-CoA + CO2 + H+ + Ferredoxin (reduced form 4:2)  (cytosol)
   Genes: nifJ [WP_003443807_1] or nifJ [WP_004455199_1]

11. Nitrogenase (NIT1b_1)
   16 ATP + 16 H2O + 4 Ferredoxin (reduced form 4:2) + Nitrogen => 16 ADP + 6 H+ + H2 + 2 Ammonium + 16 Phosphate + 4 Ferredoxin (oxidized form 4:2)  (cytosol)
   Genes: (nifH [WP_003444445_1] and AQ983_RS05070 [WP_003444628_1] and AQ983_RS05065 [WP_003444630_1]) or (nifH [WP_003444445_1] and AQ983_RS05070 [WP_003444628_1] and nifD [WP_003447876_1]) or (nifH [WP_003444445_1] and AQ983_RS05065 [WP_003444630_1] and nifK [WP_003447875_1]) or (nifH [WP_003444445_1] and nifK [WP_003447875_1] and nifD [WP_003447876_1]) or (AQ983_RS05070 [WP_003444628_1] and AQ983_RS05065 [WP_003444630_1] and nifH [WP_003446488_1]) or (AQ983_RS05070 [WP_003444628_1] and nifH [WP_003446488_1] and nifD [WP_003447876_1]) or (AQ983_RS05065 [WP_003444630_1] and nifH [WP_003446488_1] and nifK [WP_003447875_1]) or (nifH [WP_003446488_1] and nifK [WP_003447875_1] and nifD [WP_003447876_1])

12. 3 hydroxyacyl CoA dehydratase  3 hydroxydodecanoyl CoA (ECOAH5_2)
   (S)-3-Hydroxydodecanoyl-CoA <=> H2O + Trans Dodec 2 enoyl CoA  (cytosol)

13. Glutaredoxin reductase (GRXR), EC 1.8.4.2
   Glutaredoxin (oxidized) + 2 Reduced glutathione => Glutaredoxin (reduced) + Oxidized glutathione  (cytosol)
   Genes: AQ983_RS18575 [WP_003447688_1]

14. 3 hydroxyacyl CoA dehydrogenase  acetoacetyl CoA (HACD1_2)
   Acetoacetyl-CoA + H+ + Nicotinamide adenine dinucleotide - reduced <=> Nicotinamide adenine dinucleotide + S 3 Hydroxybutyryl CoA  (cytosol)
   Genes: AQ983_RS13935 [WP_003443095_1]

15. 3 hydroxyacyl CoA dehydratase  3 hydroxybutanoyl CoA (ECOAH1_2)
   S 3 Hydroxybutyryl CoA <=> Crotonoyl-CoA + H2O  (cytosol)

16. Acetohydroxy acid isomeroreductase (KARA1i), EC 1.1.1.86
   (S)-2-Acetolactate + H+ + Nicotinamide adenine dinucleotide phosphate - reduced => (R)-2,3-Dihydroxy-3-methylbutanoate + Nicotinamide adenine dinucleotide phosphate  (cytosol)
   Genes: ilvC [WP_003441649_1]

17. NADH oxidase (NOX), EC 1.6.3.3
   H+ + Nicotinamide adenine dinucleotide - reduced + O2 => Hydrogen peroxide + Nicotinamide adenine dinucleotide  (cytosol)
   Genes: AQ983_RS11555 [WP_003441344_1] and AQ983_RS11550 [WP_003441347_1]

18. Cystathionine g lyase (CYSTGL_1)
   H2O + L Cystathionine => 2-Oxobutanoate + L-Cysteine + Ammonium  (cytosol)
   Genes: AQ983_RS12850 [WP_003442531_1]

19. Cystathionine b lyase (CYSTL_1)
   H2O + L Cystathionine => L-Homocysteine + Ammonium + Pyruvate  (cytosol)
   Genes: AQ983_RS12845 [WP_003442529_1]

20. Cystathionine b synthase (CYSTS_2)
   L-Homocysteine + L-Serine => H2O + L Cystathionine  (cytosol)